# Lysine degradation - Enterobacter cloacae ECNIH4
KEGG pathway ecln00310
Organism: Enterobacter cloacae ECNIH4 (Prokaryotes > Bacteria > Enterobacteria > Enterobacter)
Derived from the reference map by orthology, which does not show that the pathway is active here.
Class: Metabolism > Amino acid metabolism

## Lysine degradation, bacteria, L-lysine => succinate (module M00956, partly present)
(1) L-Lysine => Cadaverine. L-Lysine <=> Cadaverine + CO2 (R00462, EC 4.1.1.18). Catalysed by lysine decarboxylase: ECNIH4_18610.
(2) Cadaverine => 5-Aminopentanal. Cadaverine + 2-Oxoglutarate <=> 5-Aminopentanal + L-Glutamate (R12214, EC 2.6.1.82). Catalysed by putrescine aminotransferase: ECNIH4_03470.
(3) 5-Aminopentanal => 5-Aminopentanoate. 5-Aminopentanal + NAD+ + H2O <=> 5-Aminopentanoate + NADH + H+ (R12215, EC 1.2.1.19). Catalysed by aminobutyraldehyde dehydrogenase: ECNIH4_11095.
(4) 5-Aminopentanoate <=> 5-Oxopentanoate. 5-Aminopentanoate + 2-Oxoglutarate <=> 5-Oxopentanoate + L-Glutamate (R02274, EC 2.6.1.48). Catalysed by 4-aminobutyrate aminotransferase / (S)-3-amino-2-methylpropionate transaminase / 5-aminovalerate transaminase: ECNIH4_08290.
(5) 5-Oxopentanoate <=> Glutarate. 5-Oxopentanoate + NAD+ + H2O <=> Glutarate + NADH + H+ (R02401, EC 1.2.1.20). Catalysed by succinate-semialdehyde dehydrogenase / glutarate-semialdehyde dehydrogenase: gabD (ECNIH4_02705), ECNIH4_19940.
(6) Glutarate + 2-Oxoglutarate => (S)-2-Hydroxyglutarate + Succinate. Reaction R12216. No gene is listed for this step.
(7) (S)-2-Hydroxyglutarate => 2-Oxoglutarate. Reaction R12217. No gene is listed for this step.

## Further reactions
  Crotonoyl-CoA => (S)-3-Hydroxybutanoyl-CoA. (S)-3-Hydroxybutanoyl-CoA <=> Crotonoyl-CoA + H2O (R03026, EC 4.2.1.17). Catalysed by enoyl-CoA hydratase: ECNIH4_12395; 3-hydroxyacyl-CoA dehydrogenase / enoyl-CoA hydratase / 3-hydroxybutyryl-CoA epimerase: fadJ (ECNIH4_06905); 3-hydroxyacyl-CoA dehydrogenase / enoyl-CoA hydratase / 3-hydroxybutyryl-CoA epimerase / enoyl-CoA isomerase: fadB (ECNIH4_21670).
  (S)-3-Hydroxybutanoyl-CoA <=> Acetoacetyl-CoA. (S)-3-Hydroxybutanoyl-CoA + NAD+ <=> Acetoacetyl-CoA + NADH + H+ (R01975, EC 1.1.1.35). Catalysed by 3-hydroxyacyl-CoA dehydrogenase / enoyl-CoA hydratase / 3-hydroxybutyryl-CoA epimerase: fadJ; 3-hydroxyacyl-CoA dehydrogenase / enoyl-CoA hydratase / 3-hydroxybutyryl-CoA epimerase / enoyl-CoA isomerase: fadB.
  Acetoacetyl-CoA => Acetyl-CoA. 2 Acetyl-CoA <=> CoA + Acetoacetyl-CoA (R00238, EC 2.3.1.9). Catalysed by acetyl-CoA C-acetyltransferase: ECNIH4_13440, ECNIH4_04585.
  L-Lysine <=> D-Lysine (R00460, EC 5.1.1.10). Catalysed by amino-acid racemase: ECNIH4_04610.
  2-Oxoadipate => (R)-2-Hydroxyglutarate. 2-Oxoadipate + Oxygen <=> (R)-2-Hydroxyglutarate + CO2 (R13011, EC 1.13.11.93). Catalysed by 2-oxoadipate dioxygenase/decarboxylase: ECNIH4_11935.
  (R)-2-Hydroxyglutarate <=> 2-Oxoglutarate (R13036, EC 1.1.-.-). Catalysed by (R)-2-hydroxyglutarate dehydrogenase: ECNIH4_13360.
  [Dihydrolipoyllysine-residue succinyltransferase] S-glutaryldihydrolipoyllysine => Glutaryl-CoA. Glutaryl-CoA + Enzyme N6-(dihydrolipoyl)lysine <=> CoA + [Dihydrolipoyllysine-residue succinyltransferase] S-glutaryldihydrolipoyllysine (R02571, EC 2.3.1.61). Catalysed by 2-oxoglutarate dehydrogenase E2 component (dihydrolipoamide succinyltransferase): ECNIH4_16060.
  Enzyme N6-(dihydrolipoyl)lysine => Enzyme N6-(lipoyl)lysine. Enzyme N6-(dihydrolipoyl)lysine + NAD+ <=> Enzyme N6-(lipoyl)lysine + NADH + H+ (R07618, EC 1.8.1.4). Catalysed by dihydrolipoyl dehydrogenase: ECNIH4_19005.
  4-Trimethylammoniobutanal => 4-Trimethylammoniobutanoate. 4-Trimethylammoniobutanal + NAD+ + H2O <=> 4-Trimethylammoniobutanoate + NADH + H+ (R03283, EC 1.2.1.3). Catalysed by aldehyde dehydrogenase (NAD+): ECNIH4_19990.

## Compounds on the reference map, across all species
Acetyl-CoA; 2-Oxoglutarate; Glycine; Succinate; L-Lysine; Thiamin diphosphate; Butanoyl-CoA; Acetoacetate; 2-Oxoadipate; Acetoacetyl-CoA; L-Pipecolate; 5-Aminopentanoate; N6-(L-1,3-Dicarboxypropyl)-L-lysine; (S)-2,3,4,5-Tetrahydropyridine-2-carboxylate; Carnitine; Glutarate; Glutaryl-CoA; D-Lysine; Crotonoyl-CoA; L-2-Aminoadipate; 5-Aminopentanamide; (R)-2-Hydroxyglutarate; (3S)-3,6-Diaminohexanoate; (S)-3-Hydroxybutanoyl-CoA; 4-Trimethylammoniobutanal; 4-Trimethylammoniobutanoate; (3S,5S)-3,5-Diaminohexanoate; Procollagen 5-hydroxy-L-lysine; (3S)-3-Hydroxy-N6,N6,N6-trimethyl-L-lysine; Cadaverine; Protein lysine; N6-Acetyl-L-lysine; 5-Acetamidopentanoate; (S)-2-Hydroxyglutarate; 6-Amino-2-oxohexanoate; 5-Oxopentanoate; 5-Phosphooxy-L-lysine; (S)-5-Amino-3-oxohexanoic acid; N6,N6,N6-Trimethyl-L-lysine; D-Lysopine; L-2-Aminoadipate 6-semialdehyde; Delta1-Piperideine-2-carboxylate; 5-(D-Galactosyloxy)-L-lysine-procollagen; (2R,5S)-2,5-Diaminohexanoate; L-3-Aminobutyryl-CoA; Protein N6-methyl-L-lysine; Protein N6,N6-dimethyl-L-lysine; Protein N6,N6,N6-trimethyl-L-lysine; 6-Acetamido-2-oxohexanoate; 2-Amino-5-oxohexanoate; [Dihydrolipoyllysine-residue succinyltransferase] S-glutaryldihydrolipoyllysine; 5-Aminopentanal; Enzyme N6-(lipoyl)lysine; Enzyme N6-(dihydrolipoyl)lysine; L-Hydroxylysine; 4-Carboxy-1-hydroxybutyryl-ThPP

## Related pathways
  Citrate cycle (TCA cycle); Lysine biosynthesis; Biotin metabolism
